One subsystem of 32019.101 (emmamglass/PATHGENN), a genome-scale metabolic model of Campylobacter fetus subsp. fetus: 11 reactions and 15 genes.
The model file names no subsystems; reactions are grouped by the subsystem or pathway that their identifiers have in BiGG, VMH, KEGG or MetaCyc, so a group may be only a fragment of its pathway.
Identifiers like sale:EPH95_01845 are KEGG genes, often of other species, which seem to stand in for this genome's matching genes.

1. D-Gluconate:(acceptor) 2-oxidoreductase, EC 1.1.99.3
   FAD + GLCN <-> 2-Dehydro-D-gluconate + FADH2  (cytosol)
   Genes: sale:EPH95_01845 or kst:KSMBR1_2574

2. 2-Deoxy-D-Ribose-5-Phosphate Acetaldehyde-Lyase (D-Glyceraldehyde-3-Phosphate-Forming), EC 4.1.2.4
   deoxyribose-5-phosphate <-> Acetaldehyde + Glyceraldehyde3-phosphate  (cytosol)
   Genes: tid:Thein_0176

3. Transaldolase, EC 2.2.1.2
   Glyceraldehyde3-phosphate + Sedoheptulose7-phosphate <-> D-Erythrose4-phosphate + D-fructose-6-phosphate  (cytosol)
   Genes: cff:CFF8240_0334

4. D-Fructose 6-phosphate:D-glyceraldehyde-3-phosphate glycolaldehyde transferase, EC 2.2.1.1
   D-Xylulose5-phosphate + D-Erythrose4-phosphate <-> Glyceraldehyde3-phosphate + 6-O-phosphonato-beta-D-fructofuranose  (cytosol)
   Genes: cft:CFF04554_1597 or cfv:CFVI03293_1620 or cff:CFF8240_0069

5. Transketolase, EC 2.2.1.1
   D-Xylulose5-phosphate + alpha-D-Ribose 5-phosphate <-> Glyceraldehyde3-phosphate + Sedoheptulose7-phosphate  (cytosol)
   Genes: cft:CFF04554_1597 or cfv:CFVI03293_1620 or cff:CFF8240_0069

6. ATP:2-dehydro-3-deoxy-D-gluconate 6-phosphotransferase, EC 2.7.1.45
   2-keto-3-deoxygluconate + ATP <-> 2-Dehydro-3-deoxy-D-galactonate 6-phosphate + ADP + H+  (cytosol)
   Genes: sulz:C1J03_17390

7. 5-phosphoribose pyrophosphorylase, EC 2.7.6.1
   ATP + ribose-5-phosphate <-> AMP + H+ + PRPP  (cytosol)
   Genes: cff:CFF8240_1474

8. Phosphoglucomutase, EC 5.4.2.2, 5.4.2.7
   Ribose 1-phosphate <-> alpha-D-Ribose 5-phosphate  (cytosol)
   Genes: cff:CFF8240_0102 or scou:SCORR_v1c07590

9. 5-phosphoribose isomerase, EC 5.3.1.6
   ribose-5-phosphate <-> D-Ribulose5-phosphate  (cytosol)
   Genes: cff:CFF8240_1171 or pcay:FRD00_24375

10. Erythrose-4-Phosphate Epimerase, EC 5.1.3.1
   D-Ribulose5-phosphate <-> D-Xylulose5-phosphate  (cytosol)
   Genes: cff:CFF8240_0861

11. ATP:(R)-glycerate 2-phosphotransferase, EC 2.7.1.-, 2.7.1.165, 2.7.1.31
   ATP + Glycerate <-> ADP + H+ + 2-Phospho-D-glycerate  (cytosol)
   Genes: tni:TVNIR_3182

Genes: cff:CFF8240_0334, sale:EPH95_01845, kst:KSMBR1_2574, cft:CFF04554_1597, cfv:CFVI03293_1620, cff:CFF8240_0069, tid:Thein_0176, cff:CFF8240_0861, sulz:C1J03_17390, cff:CFF8240_1474, cff:CFF8240_0102, scou:SCORR_v1c07590, cff:CFF8240_1171, pcay:FRD00_24375, tni:TVNIR_3182

Subsystem: Pentose phosphate pathway